# 2-Oxocarboxylic acid metabolism - Staphylococcus ratti
KEGG pathway srai01210
Organism: Staphylococcus ratti (Prokaryotes > Bacteria > Bacilli > Staphylococcus)
Derived from the reference map by orthology, which does not show that the pathway is active here.
Class: Pathway map

Valine/isoleucine biosynthesis, pyruvate => valine / 2-oxobutanoate => isoleucine (module M00019, complete in this genome):
1) Pyruvate => (S)-2-Acetolactate. (S)-2-Acetolactate + CO2 <=> 2 Pyruvate (R00226, EC 2.2.1.6). Catalysed by acetolactate synthase I/II/III large subunit: ilvB (LN051_03525); acetolactate synthase I/III small subunit: ilvN (LN051_03520).
2) (S)-2-Acetolactate <=> 3-Hydroxy-3-methyl-2-oxobutanoic acid (R05071, EC 1.1.1.86). Catalysed by ketol-acid reductoisomerase: ilvC (LN051_03515).
3) 3-Hydroxy-3-methyl-2-oxobutanoic acid => (R)-2,3-Dihydroxy-3-methylbutanoate. (R)-2,3-Dihydroxy-3-methylbutanoate + NADP+ <=> 3-Hydroxy-3-methyl-2-oxobutanoic acid + NADPH + H+ (R04440, EC 1.1.1.86). Catalysed by ketol-acid reductoisomerase: ilvC.
- Alternative to steps 2-3: (S)-2-Acetolactate => (R)-2,3-Dihydroxy-3-methylbutanoate. (R)-2,3-Dihydroxy-3-methylbutanoate + NADP+ <=> (S)-2-Acetolactate + NADPH + H+ (R04439, EC 1.1.1.86). Catalysed by ketol-acid reductoisomerase: ilvC.
4) (R)-2,3-Dihydroxy-3-methylbutanoate => 3-Methyl-2-oxobutanoic acid. (R)-2,3-Dihydroxy-3-methylbutanoate <=> 3-Methyl-2-oxobutanoic acid + H2O (R04441, EC 4.2.1.9). Catalysed by dihydroxy-acid dehydratase: ilvD (LN051_03530).
5) 3-Methyl-2-oxobutanoic acid <=> L-Valine. L-Valine + 2-Oxoglutarate <=> 3-Methyl-2-oxobutanoic acid + L-Glutamate (R01214, EC 2.6.1.42). Catalysed by branched-chain amino acid aminotransferase: LN051_10200.
6) New starting compound: 2-Oxobutanoate => (S)-2-Aceto-2-hydroxybutanoate. Pyruvate + 2-Oxobutanoate <=> (S)-2-Aceto-2-hydroxybutanoate + CO2 (R08648, EC 2.2.1.6). Catalysed by acetolactate synthase I/II/III large subunit: ilvB; acetolactate synthase I/III small subunit: ilvN.
7) (S)-2-Aceto-2-hydroxybutanoate <=> (R)-3-Hydroxy-3-methyl-2-oxopentanoate (R05069, EC 1.1.1.86). Catalysed by ketol-acid reductoisomerase: ilvC.
8) (R)-3-Hydroxy-3-methyl-2-oxopentanoate => (R)-2,3-Dihydroxy-3-methylpentanoate. (R)-2,3-Dihydroxy-3-methylpentanoate + NADP+ <=> (R)-3-Hydroxy-3-methyl-2-oxopentanoate + NADPH + H+ (R05068, EC 1.1.1.86). Catalysed by ketol-acid reductoisomerase: ilvC.
9) (R)-2,3-Dihydroxy-3-methylpentanoate => (S)-3-Methyl-2-oxopentanoic acid. (R)-2,3-Dihydroxy-3-methylpentanoate <=> (S)-3-Methyl-2-oxopentanoic acid + H2O (R05070, EC 4.2.1.9). Catalysed by dihydroxy-acid dehydratase: ilvD.
10) (S)-3-Methyl-2-oxopentanoic acid <=> L-Isoleucine. L-Isoleucine + 2-Oxoglutarate <=> (S)-3-Methyl-2-oxopentanoic acid + L-Glutamate (R02199, EC 2.6.1.42). Catalysed by branched-chain amino acid aminotransferase: LN051_10200.

Citrate cycle, first carbon oxidation, oxaloacetate => 2-oxoglutarate (module M00010, complete in this genome):
1) Oxaloacetate + Acetyl-CoA => Citrate. Citrate + CoA <=> Acetyl-CoA + H2O + Oxaloacetate (R00351, EC 2.3.3.1, 2.3.3.5). Catalysed by citrate synthase: LN051_05025.
2) Citrate => Isocitrate. Citrate <=> cis-Aconitate + H2O (R01325, EC 4.2.1.3). Catalysed by aconitate hydratase: acnA (LN051_06490). Then: Isocitrate <=> cis-Aconitate + H2O (R01900, EC 4.2.1.3). Catalysed by aconitate hydratase: acnA. Alternatively: Citrate <=> Isocitrate (R01324, EC 4.2.1.3). Catalysed by aconitate hydratase: acnA.
3) Isocitrate => 2-Oxoglutarate. Isocitrate + NADP+ <=> Oxalosuccinate + NADPH + H+ (R01899, EC 1.1.1.42). Catalysed by isocitrate dehydrogenase: icd (LN051_05030). Then: Oxalosuccinate <=> 2-Oxoglutarate + CO2 (R00268, EC 1.1.1.42). Catalysed by isocitrate dehydrogenase: icd. Alternatively: Isocitrate + NADP+ <=> 2-Oxoglutarate + CO2 + NADPH + H+ (R00267, EC 1.1.1.42). Catalysed by isocitrate dehydrogenase: icd.

Leucine biosynthesis, 2-oxoisovalerate => 2-oxoisocaproate (module M00432, complete in this genome):
1) 3-Methyl-2-oxobutanoic acid + Acetyl-CoA => alpha-Isopropylmalate. alpha-Isopropylmalate + CoA <=> Acetyl-CoA + 3-Methyl-2-oxobutanoic acid + H2O (R01213, EC 2.3.3.13). Catalysed by 2-isopropylmalate synthase: LN051_03510.
2) alpha-Isopropylmalate => (2R,3S)-3-Isopropylmalate. alpha-Isopropylmalate <=> 2-Isopropylmaleate + H2O (R03968, EC 4.2.1.33). Catalysed by 3-isopropylmalate/(R)-2-methylmalate dehydratase large subunit: leuC (LN051_03500); 3-isopropylmalate/(R)-2-methylmalate dehydratase small subunit: leuD (LN051_03495). Then: (2R,3S)-3-Isopropylmalate <=> 2-Isopropylmaleate + H2O (R04001, EC 4.2.1.33). Catalysed by 3-isopropylmalate/(R)-2-methylmalate dehydratase large subunit: leuC; 3-isopropylmalate/(R)-2-methylmalate dehydratase small subunit: leuD.
3) (2R,3S)-3-Isopropylmalate => 4-Methyl-2-oxopentanoate. (2R,3S)-3-Isopropylmalate + NAD+ <=> (2S)-2-Isopropyl-3-oxosuccinate + NADH + H+ (R04426, EC 1.1.1.85). Catalysed by 3-isopropylmalate dehydrogenase: leuB (LN051_03505). Then: 4-Methyl-2-oxopentanoate + CO2 <=> (2S)-2-Isopropyl-3-oxosuccinate (R01652). Non-enzymatic.

Isoleucine biosynthesis, pyruvate => 2-oxobutanoate (module M00535, partly present):
1) Pyruvate => (R)-2-Methylmalate. Reaction R07399. No gene is listed for this step.
2) (R)-2-Methylmalate => 2-Methylmaleate. (R)-2-Methylmalate <=> 2-Methylmaleate + H2O (R03896, EC 4.2.1.35). Catalysed by 3-isopropylmalate/(R)-2-methylmalate dehydratase large subunit: leuC; 3-isopropylmalate/(R)-2-methylmalate dehydratase small subunit: leuD.
3) 2-Methylmaleate => D-erythro-3-Methylmalate. 2-Methylmaleate + H2O <=> D-erythro-3-Methylmalate (R03898, EC 4.2.1.35). Catalysed by 3-isopropylmalate/(R)-2-methylmalate dehydratase large subunit: leuC; 3-isopropylmalate/(R)-2-methylmalate dehydratase small subunit: leuD.
4) D-erythro-3-Methylmalate => 2-Oxobutanoate. 2-Oxobutanoate + CO2 + NADH + H+ <=> D-erythro-3-Methylmalate + NAD+ (R00994, EC 1.1.1.85). Catalysed by 3-isopropylmalate dehydrogenase: leuB.

Further reactions:
- L-Aspartate => 4-Phospho-L-aspartate. ATP + L-Aspartate <=> ADP + 4-Phospho-L-aspartate (R00480, EC 2.7.2.4). Catalysed by aspartate kinase: LN051_06635.
- 4-Phospho-L-aspartate => L-Aspartate 4-semialdehyde. L-Aspartate 4-semialdehyde + Orthophosphate + NADP+ <=> 4-Phospho-L-aspartate + NADPH + H+ (R02291, EC 1.2.1.11). Catalysed by aspartate-semialdehyde dehydrogenase: LN051_06370.
- 2-Oxoglutarate => Succinyl-CoA. 2 Reduced ferredoxin + Succinyl-CoA + CO2 + 2 H+ <=> 2 Oxidized ferredoxin + 2-Oxoglutarate + CoA (R01197, EC 1.2.7.11, 1.2.7.3). Catalysed by 2-oxoglutarate/2-oxoacid ferredoxin oxidoreductase subunit alpha: LN051_06795; 2-oxoglutarate/2-oxoacid ferredoxin oxidoreductase subunit beta: LN051_06790.
- 2-Oxoglutarate => Succinyl-CoA. 2-Oxoglutarate + CoA + NAD+ <=> Succinyl-CoA + CO2 + NADH + H+ (R08549, EC 1.2.1.105). Catalysed by 2-oxoglutarate dehydrogenase E1 component: LN051_06280; dihydrolipoyl dehydrogenase: lpdA (LN051_05870), lpdA (LN051_07715); 2-oxoglutarate dehydrogenase E2 component (dihydrolipoamide succinyltransferase): sucB (LN051_06285).
- 2-Oxoadipate => Glutaryl-CoA. 2-Oxoadipate + CoA + NAD+ <=> Glutaryl-CoA + CO2 + NADH + H+ (R01933, EC 1.2.1.-). Catalysed by dihydrolipoyl dehydrogenase: lpdA; 2-oxoglutarate dehydrogenase E2 component (dihydrolipoamide succinyltransferase): sucB.
- Pyruvate => Acetyl-CoA. Pyruvate + CoA + NAD+ <=> Acetyl-CoA + CO2 + NADH + H+ (R00209, EC 1.2.1.104). Catalysed by pyruvate dehydrogenase E1 component subunit alpha: pdhA (LN051_07730); pyruvate dehydrogenase E1 component subunit beta: LN051_07725; dihydrolipoyl dehydrogenase: lpdA; pyruvate dehydrogenase E2 component (dihydrolipoyllysine-residue acetyltransferase): LN051_07720.
- Pyruvate => Acetyl-CoA. 2 Reduced ferredoxin + Acetyl-CoA + CO2 + 2 H+ <=> 2 Oxidized ferredoxin + Pyruvate + CoA (R01196, EC 1.2.7.11). Catalysed by 2-oxoglutarate/2-oxoacid ferredoxin oxidoreductase subunit alpha: LN051_06795; 2-oxoglutarate/2-oxoacid ferredoxin oxidoreductase subunit beta: LN051_06790.
- 3-Methyl-2-oxobutanoic acid => 2-Methylpropanoyl-CoA. 3-Methyl-2-oxobutanoic acid + CoA + NAD+ <=> 2-Methylpropanoyl-CoA + CO2 + NADH + H+ (R01210, EC 1.2.1.25). Catalysed by 2-oxoisovalerate dehydrogenase E1 component subunit alpha: LN051_05875; 2-oxoisovalerate dehydrogenase E1 component subunit beta: LN051_05880; dihydrolipoyl dehydrogenase: lpdA; 2-oxoisovalerate dehydrogenase E2 component (dihydrolipoyl transacylase): LN051_05885.
- 2-Oxobutanoate <=> (S)-2-Aminobutanoate. (S)-2-Aminobutanoate + 2-Oxoglutarate <=> 2-Oxobutanoate + L-Glutamate (R10991, EC 2.6.1.42). Catalysed by branched-chain amino acid aminotransferase: LN051_10200.
- (S)-3-Methyl-2-oxopentanoic acid => (S)-2-Methylbutanoyl-CoA. (S)-3-Methyl-2-oxopentanoic acid + CoA + NAD+ <=> (S)-2-Methylbutanoyl-CoA + CO2 + NADH + H+ (R03171, EC 1.2.1.25). Catalysed by 2-oxoisovalerate dehydrogenase E1 component subunit alpha: LN051_05875; 2-oxoisovalerate dehydrogenase E1 component subunit beta: LN051_05880; dihydrolipoyl dehydrogenase: lpdA; 2-oxoisovalerate dehydrogenase E2 component (dihydrolipoyl transacylase): LN051_05885.
- alpha-Isopropylmalate => (2R,3S)-3-Isopropylmalate. (2R,3S)-3-Isopropylmalate <=> alpha-Isopropylmalate (R10170, EC 4.2.1.33). Catalysed by 3-isopropylmalate/(R)-2-methylmalate dehydratase large subunit: leuC; 3-isopropylmalate/(R)-2-methylmalate dehydratase small subunit: leuD.
- (2R,3S)-3-Isopropylmalate => 4-Methyl-2-oxopentanoate. (2R,3S)-3-Isopropylmalate + NAD+ <=> 4-Methyl-2-oxopentanoate + CO2 + NADH + H+ (R10052, EC 1.1.1.85). Catalysed by 3-isopropylmalate dehydrogenase: leuB.
- 4-Methyl-2-oxopentanoate <=> L-Leucine. L-Leucine + 2-Oxoglutarate <=> 4-Methyl-2-oxopentanoate + L-Glutamate (R01090, EC 2.6.1.42). Catalysed by branched-chain amino acid aminotransferase: LN051_10200.
- 4-Methyl-2-oxopentanoate => 3-Methylbutanoyl-CoA. 4-Methyl-2-oxopentanoate + CoA + NAD+ <=> 3-Methylbutanoyl-CoA + CO2 + NADH + H+ (R01651, EC 1.2.1.25). Catalysed by 2-oxoisovalerate dehydrogenase E1 component subunit alpha: LN051_05875; 2-oxoisovalerate dehydrogenase E1 component subunit beta: LN051_05880; dihydrolipoyl dehydrogenase: lpdA; 2-oxoisovalerate dehydrogenase E2 component (dihydrolipoyl transacylase): LN051_05885.
- 2-(2'-Methylthio)ethylmalic acid <=> 3-(2'-Methylthio)ethylmalic acid (R08620, EC 4.2.1.170). Catalysed by 3-isopropylmalate/(R)-2-methylmalate dehydratase large subunit: leuC.
- Links 2-Oxo-5-methylthiopentanoic acid and Homomethionine. 2-Oxo-5-methylthiopentanoic acid + L-Amino acid <=> Homomethionine + 2-Oxo acid (R08622, EC 2.6.1.-). Catalysed by branched-chain amino acid aminotransferase: LN051_10200.
- 2-(3'-Methylthio)propylmalic acid <=> 3-(3'-Methylthio)propylmalic acid (R08624, EC 4.2.1.170). Catalysed by 3-isopropylmalate/(R)-2-methylmalate dehydratase large subunit: leuC.
- Links 2-Oxo-6-methylthiohexanoic acid and Dihomomethionine. 2-Oxo-6-methylthiohexanoic acid + L-Amino acid <=> Dihomomethionine + 2-Oxo acid (R08626, EC 2.6.1.-). Catalysed by branched-chain amino acid aminotransferase: LN051_10200.
- 2-(4'-Methylthio)butylmalic acid <=> 3-(4'-Methylthio)butylmalic acid (R08628, EC 4.2.1.170). Catalysed by 3-isopropylmalate/(R)-2-methylmalate dehydratase large subunit: leuC.
- 2-(5'-Methylthio)pentylmalic acid <=> 3-(5'-Methylthio)pentylmalic acid (R08634, EC 4.2.1.170). Catalysed by 3-isopropylmalate/(R)-2-methylmalate dehydratase large subunit: leuC.
- 2-(6'-Methylthio)hexylmalic acid <=> 3-(6'-Methylthio)hexylmalic acid (R08641, EC 4.2.1.170). Catalysed by 3-isopropylmalate/(R)-2-methylmalate dehydratase large subunit: leuC.
- 2-(7'-Methylthio)heptylmalic acid <=> 3-(7'-Methylthio)heptylmalic acid (R08645, EC 4.2.1.170). Catalysed by 3-isopropylmalate/(R)-2-methylmalate dehydratase large subunit: leuC.

Modules complete in this genome:
- Valine/isoleucine biosynthesis, pyruvate => valine / 2-oxobutanoate => isoleucine (M00019)
- Citrate cycle, first carbon oxidation, oxaloacetate => 2-oxoglutarate (M00010)
- Citrate cycle, second carbon oxidation, 2-oxoglutarate => oxaloacetate (M00011)
- Leucine biosynthesis, 2-oxoisovalerate => 2-oxoisocaproate (M00432)
- Pyruvate oxidation, pyruvate => acetyl-CoA (M00307)
